SRR9220573.asm1 (Gibbons-Lab/2021_microbiome_course_data): Valine, leucine and isoleucine degradation
Organism: an organism or community that the file does not name
12 reactions and 16 genes.
The model file names no subsystems; reactions are grouped by the subsystem or pathway that their identifiers have in BiGG, VMH, KEGG or MetaCyc, so a group may be only a fragment of its pathway.

1. Methylcrotonoyl-CoA carboxylase (MCCC), EC 6.4.1.4
   3-Methylbut-2-enoyl-CoA + ATP + Bicarbonate => 3-Methylglutaconyl-CoA + ADP + H+ + Phosphate  (cytosol)
   Genes: k141_32_508
   KEGG R04138; MetaNetX MNXR101411

2. Methylglutaconyl-CoA hydratase (MGCH), EC 4.2.1.18
   3-Methylglutaconyl-CoA + H2O <=> Hydroxymethylglutaryl CoA  (cytosol)
   Genes: k141_12_310
   MetaNetX MNXR101513

3. MCTC_1
   3-Methylbut-2-enoyl-CoA + ATP + Bicarbonate => 3-Methylglutaconyl-CoA + ADP + Phosphate + H+  (cytosol)
   Genes: k141_27_64

4. 2-oxoisovalerate dehydrogenase (acylating; 4-methyl-2-oxopentaoate) (OIVD1r), EC 1.2.1.25
   4-Methyl-2-oxopentanoate + Coenzyme A + Nicotinamide adenine dinucleotide <=> CO2 + Isovaleryl-CoA + Nicotinamide adenine dinucleotide - reduced  (cytosol)
   Genes: k141_32_84 or (k141_10_196 and k141_32_83) or (k141_32_83 and k141_32_84)
   Rhea 25177, 25178; KEGG R01651; MetaNetX MNXR102172

5. 2-oxoisovalerate dehydrogenase (acylating; 3-methyl-2-oxobutanoate) (OIVD2), EC 1.2.1.25
   3-Methyl-2-oxobutanoate + Coenzyme A + Nicotinamide adenine dinucleotide => CO2 + Isobutyryl-CoA + Nicotinamide adenine dinucleotide - reduced  (cytosol)
   Genes: k141_32_84 or (k141_10_196 and k141_32_83) or (k141_32_83 and k141_32_84)
   Rhea 13997, 13998; KEGG R01210; MetaNetX MNXR102173

6. R02661 (FADE233)
   Flavin adenine dinucleotide oxidized + Isobutyryl-CoA <=> 2-Methylprop-2-enoyl-CoA + Flavin adenine dinucleotide reduced  (cytosol)
   Genes: k141_9_124

7. 3-hydroxyacyl-CoA dehydratase (3-hydroxyisobutyryl-CoA) (mitochondria) (ECOAH12), EC 4.2.1.17
   2-Methylprop-2-enoyl-CoA + H2O => (S)-3-Hydroxyisobutyryl-CoA  (cytosol)
   Genes: k141_10_144 or k141_12_310 or k141_32_162
   Rhea 31175, 31176; KEGG R04224; MetaNetX MNXR138263

8. 2-oxoisovalerate dehydrogenase (acylating; 3-methyl-2-oxopentanoate) (OIVD3), EC 1.2.1.25
   (S)-3-Methyl-2-oxopentanoate + Coenzyme A + Nicotinamide adenine dinucleotide => 2-Methylbutanoyl-CoA + CO2 + Nicotinamide adenine dinucleotide - reduced  (cytosol)
   Genes: k141_32_84 or (k141_10_196 and k141_32_83) or (k141_32_83 and k141_32_84)
   Rhea 30907, 30908; MetaNetX MNXR102174

9. 2-oxoisovalerate dehydrogenase (acylating; 3-methyl-2-oxopentanoate) (ACOADH1), EC 1.3.99.3
   2-Methylbutanoyl-CoA + Flavin adenine dinucleotide oxidized => Trans-2-Methylbut-2-enoyl-CoA + Flavin adenine dinucleotide reduced  (cytosol)
   Genes: k141_9_124
   Rhea 43780, 43781; MetaNetX MNXR95306

10. 2 Methylprop 2 enoyl CoA  2 Methylbut 2 enoyl CoA (ECOAH9ir), EC 4.2.1.17
   Trans-2-Methylbut-2-enoyl-CoA + H2O => (S)-3-Hydroxy-2-methylbutyryl-CoA  (cytosol)
   Genes: k141_10_144 or k141_12_310 or k141_32_162
   Rhea 31119, 31120; KEGG R04204; MetaNetX MNXR97894

11. 3 hydroxyacyl CoA dehydrogenase  2 Methylacetoacetyl CoA (HACD9), EC 1.1.1.178, 1.1.1.35
   (S)-3-Hydroxy-2-methylbutyryl-CoA + Nicotinamide adenine dinucleotide <=> 2-Methyl-3-acetoacetyl-CoA + H+ + Nicotinamide adenine dinucleotide - reduced  (cytosol)
   Genes: k141_23_271 or k141_27_79 or k141_36_198
   Rhea 13281, 13282; KEGG R04203; MetaNetX MNXR100550

12. 2-Methylacetyl-CoA thiolase (MACCOAT), EC 2.3.1.16, 2.3.1.9
   2-Methyl-3-acetoacetyl-CoA + Coenzyme A => Acetyl-CoA + Propanoyl-CoA  (cytosol)
   Genes: k141_12_220 or k141_12_346 or k141_16_269 or k141_27_78
   Rhea 30719, 30720; KEGG R00927; MetaNetX MNXR95195

Genes: k141_9_124, k141_10_144, k141_12_310, k141_32_162, k141_23_271, k141_27_79, k141_36_198, k141_12_220, k141_12_346, k141_16_269, k141_27_78, k141_32_508, k141_27_64, k141_32_84, k141_10_196, k141_32_83